One subsystem of AGORA2 Fusobacterium nucleatum subsp vincentii 3 1 27, a genome-scale metabolic model of Fusobacterium nucleatum subsp vincentii 3 1 27, version 2.01: 9 reactions and 5 genes.

- Acetyl-CoA + Butanoyl-CoA <=> 3-Oxohexanoyl-CoA + CoA in the cytosol. acetyl-CoA C-acyltransferase (butanoyl-CoA) (r) (EC 2.3.1.16), encoded by 469602.3.peg.1402 or 469602.3.peg.1402.
- Acetyl-CoA + Hexanoyl-CoA (n-C6:0CoA) <=> 3-Oxooctanoyl-CoA + CoA in the cytosol. acetyl-CoA C-acyltransferase (hexanoyl-CoA) (r) (EC 2.3.1.16), encoded by 469602.3.peg.1402.
- Acetyl-CoA + Octanoyl-CoA (n-C8:0CoA) <=> 3-Oxodecanoyl-CoA + CoA in the cytosol. acetyl-CoA C-acyltransferase (octanoyl-CoA) (r) (EC 2.3.1.16), encoded by 469602.3.peg.1402.
- Acetyl-CoA + Decanoyl-CoA (n-C10:0CoA) <=> 3-Oxododecanoyl-CoA + CoA in the cytosol. acetyl-CoA C-acyltransferase (decanoyl-CoA) (r) (EC 2.3.1.16), encoded by 469602.3.peg.1402.
- Acetyl-CoA + Dodecanoyl-CoA (n-C12:0CoA) <=> 3-Oxotetradecanoyl-CoA + CoA in the cytosol. acetyl-CoA C-acyltransferase (dodecanoyl-CoA) (r) (EC 2.3.1.16), encoded by 469602.3.peg.1402.
- Acetyl-CoA + Tetradecanoyl-CoA (n-C14:0CoA) <=> 3-oxopalmitoyl-CoA(4-) + CoA in the cytosol. acetyl-CoA C-acyltransferase (tetradecanoyl-CoA) (r) (EC 2.3.1.16), encoded by 469602.3.peg.1402.
- Acetyl-CoA + ATP + Bicarbonate => ADP + H+ + Malonyl-CoA + phosphate in the cytosol. Acetyl Coenzyme A Carboxylase (EC 6.4.1.2), encoded by 469602.3.peg.549.
- acyl carrier protein + Malonyl-CoA <=> CoA + Malonyl-[acyl-carrier protein] in the cytosol. Malonyl Coenzyme A-Acp Transacylase (EC 2.3.1.85), encoded by 469602.3.peg.494.
- acyl carrier protein + Acetyl-CoA <=> Acetyl-ACP + CoA in the cytosol. Acetyl Coenzyme A Acp Transacylase (EC 2.3.1.38), encoded by 469602.3.peg.493 and 469602.3.peg.496.

Genes: 469602.3.peg.1402, 469602.3.peg.549, 469602.3.peg.493, 469602.3.peg.496, 469602.3.peg.494

Subsystem: Fatty acid oxidation